2702.178 (emmamglass/bacterialvaginosis_interactions), a genome-scale metabolic model of Gardnerella vaginalis: subsystems with one or two reactions
The model file names no subsystems; reactions are grouped by the subsystem or pathway that their identifiers have in BiGG, VMH, KEGG or MetaCyc, so a group may be only a fragment of its pathway.
The model names genes by KEGG entries, such as gvg:HMPREF0421_20100. These are probably homologs, not this organism's own genes.

lactose degradation II
1. 3-Ketolactose Hydrolase, EC 3.2.1.23
   H2O + 3-Ketolactose <-> beta-D-Glucose + 3-Keto-beta-D-galactose  (cytosol)
   Genes: gvg:HMPREF0421_20100 or lrs:PX52LOC_03356 or tit:Thit_0052 or alus:STSP2_02529 or nao:Y958_30200

D-Alanine metabolism
1. ALAR, EC 5.1.1.1
   L-Alanine <-> D-Alanine  (cytosol)
   Genes: rrs:RoseRS_2559 or ain:Acin_1813 or coa:DR71_1499 or gvg:HMPREF0421_20911
2. ALAALAr, EC 6.3.2.4
   ATP + 2 D-Alanine -> Ala-Ala + ADP + Phosphate + H+  (cytosol)
   Genes: gvg:HMPREF0421_20313

molybdenum cofactor biosynthesis
1. Adenylyl-Molybdopterin:Molybdate Molybdate Transferase (Amp-Forming), EC 2.10.1.1
   Molybdate + 5'-O-{[({[(5aR,8R,9aR)-2-amino-4-oxo-6-sulfanyl-7-sulfido-3,5,5a,8,9a,10-hexahydro-4H-pyrano[3,2-g]pteridin-8-yl]methoxy}phosphinato)oxy]phosphinato}adenosine + H+ <-> Mo-molybdopterin + AMP + H2O  (cytosol)
   Genes: iva:Isova_2221 or aai:AARI_04680 or lxl:KDY119_02433

Biosynthesis of ansamycins
1. 1-deoxy-1-imino-D-erythrose 4-phosphate synthase, EC 2.2.1.1
   ribose-5-phosphate + Aminofructose 6-phosphate <-> Iminoerythrose 4-phosphate + Sedoheptulose7-phosphate  (cytosol)
   Genes: apv:Apar_0129 or gvh:HMPREF9231_0780

Sulfur metabolism
1. alkanesulfonate, reduced-FMN:oxygen oxidoreductase, EC 1.14.14.5
   Alkanesulfonate + O2 + FMNH2 <-> FMN + Sulfite + RCHO + H2O  (cytosol)
   Genes: pam:PANA_1376

Biosynthesis of unsaturated fatty acids
1. rxn07573, EC 1.1.1.-
   3-Oxostearoyl-CoA + NADPH + H+ <-> 3-Hydroxystearoyl-CoA + NADP  (cytosol)
   Genes: dwd:DSCW_59060 or gvh:HMPREF9231_0565

Butanoate metabolism
1. 4-Hydroxybutanoate:NAD+ oxidoreductase, EC 1.1.1.61, 1.2.1.16
   4-Oxobutanoate + NADH + H+ <-> 4-Hydroxybutanoate + NAD  (cytosol)
   Genes: gvg:HMPREF0421_21009
2. butanal dehydrogenase, EC 1.2.1.10, 1.2.1.57, 1.2.1.87
   Butanal + NAD + CoA <-> Butyryl-CoA + NADH + H+  (cytosol)
   Genes: gvh:HMPREF9231_0240

Biotin metabolism
1. Biotin:CoA ligase (AMP-forming), EC 6.2.1.11, 6.3.4.10, 6.3.4.11
   BIOT + ATP -> Biotinyl-5-AMP + PPi  (cytosol)
   Genes: gvg:HMPREF0421_20364 or dga:DEGR_01000
2. Biotinyl-5'-AMP:apo-[carboxylase] ligase (AMP-forming), EC 6.3.4.10, 6.3.4.11, 6.3.4.15
   Apo-[carboxylase] + Biotinyl-5-AMP <-> Holo-[carboxylase] + AMP + 2 H+  (cytosol)
   Genes: gvg:HMPREF0421_20364 or dga:DEGR_01000

Cyanoamino acid metabolism
1. (R)-Prunasin beta-D-glucohydrolase, EC 3.2.1.118
   H2O + (R)-Prunasin <-> Mandelonitrile + ALPHA-D-GLUCOSE  (cytosol)
   Genes: noa:BKM31_32915
2. amygdalin beta-glucosidase, EC 3.2.1.117
   (R)-Prunasin + ALPHA-D-GLUCOSE <-> (R)-Amygdalin + H2O  (cytosol)
   Genes: noa:BKM31_32915

Phenylpropanoid biosynthesis
1. Beta-D-Glucosyl-2-Coumarinate Glucohydrolase, EC 3.2.1.21
   beta-D-Glucosyl-2-coumarinate + H2O <-> 2-Coumarinate + beta-D-Glucose  (cytosol)
   Genes: noa:BKM31_32915

phenazine-1-carboxylate biosynthesis
1. (2S)-2-Amino-4-Deoxychorismate:L-Glutamate Aminotransferase, EC 2.6.1.86
   L-Glutamine + Chorismate <-> 2-amino-2-deoxyisochorismic acid + L-Glutamate  (cytosol)
   Genes: mste:MSTE_00260

Limonene and pinene degradation
1. 4-isopropenyl-7-methyloxepan-2-one lactonohydrolase, EC 3.1.1.83
   (4S,7R)-4-Isopropenyl-7-methyl-2-oxo-oxepanone + H2O -> (3S)-6-Hydroxy-3-isopropenyl-heptanoate + H+  (cytosol)
   Genes: lmoi:VV02_08280

Caprolactam degradation
1. epsilon-Caprolactone lactonohydrolase, EC 3.1.1.-, 3.1.1.17
   2-Oxepanone + H2O -> 6-Hydroxyhexanoate + H+  (cytosol)
   Genes: lmoi:VV02_08280

superpathway of seleno-compound metabolism
1. O3-Acetyl-L-serine acetate-lyase (adding hydrogen sulfide), EC 2.5.1.47
   O-Acetyl-L-serine + Selenide <-> Selenocysteine + Acetate  (cytosol)
   Genes: gvg:HMPREF0421_21031 or pfla:Pflav_073950

Methane metabolism
1. Fructose-Bisphosphate Aldolase, Putative, EC 4.1.2.13
   Glycerone-phosphate + Glyceraldehyde3-phosphate <-> D-fructose-1,6-bisphosphate  (cytosol)
   Genes: gvg:HMPREF0421_20056
2. carbon-monoxide,water:ferredoxin oxidoreductase, EC 1.2.7.4
   CO2 + 3 H+ + Reducedferredoxin <-> CO + H2O + Oxidizedferredoxin  (cytosol)
   Genes: cthm:CFE_0172

Aminoacyl-tRNA biosynthesis
1. Glu-Trna(Gln):L-Glutamine Amido-Ligase(Adp-Forming), EC 6.3.5.7
   Glu-tRNA(Gln) + H2O + ATP + L-Glutamine <-> Gln-tRNA(Gln) + ADP + Phosphate + L-Glutamate + H+  (cytosol)
   Genes: gvg:HMPREF0421_20063 or gvg:HMPREF0421_20065 or gvh:HMPREF9231_1346 or nac:AQV86_03005
2. Asp-tRNA(Asn):L-glutamine amido-ligase (ADP-forming), EC 6.3.5.6
   Asn-tRNA(Asn) + ADP + Phosphate + L-Glutamate + 2 H+ <-> Asp-tRNA(Asn) + H2O + ATP + L-Glutamine  (cytosol)
   Genes: gvg:HMPREF0421_20063 or gvg:HMPREF0421_20065 or gvh:HMPREF9231_1346 or nac:AQV86_03005

Butirosin and neomycin biosynthesis
1. FMN reductase, EC 1.5.1.-, 1.5.1.29, 1.5.1.38
   NADPH + FMN + H+ <-> NADP + FMNH2  (cytosol)
   Genes: gvg:HMPREF0421_20229

Glycosphingolipid biosynthesis - ganglio series
1. N-Acetyl-D-galactosaminyl-(N-acetylneuraminyl)-D-galactosyl-D- glucosylceramide N-acetylhexosaminohydrolase, EC 3.2.1.52
   GM2 + H2O <-> N-Acetyl-beta-D-galactosamine + GM3  (cytosol)
   Genes: vig:BKP57_05100 or acto:C3V41_11165 or gdj:Gdia_1396 or acel:acsn021_26320

ribose phosphorylation
1. D-Ribose Pyranase, EC 5.-.-.-, 5.4.99.-, 5.4.99.62
   Ribose <-> beta-D-Ribofuranose  (cytosol)
   Genes: gvg:HMPREF0421_20201

Chlorocyclohexane and chlorobenzene degradation
1. Chloroacetic acid halidohydrolase, EC 3.8.1.2, 3.8.1.3
   Chloroacetic acid + H2O <-> Cl- + Glycolate + H+  (cytosol)
   Genes: gvg:HMPREF0421_20683

Citrate cycle (TCA cycle)
1. Fumarate Hydratase, EC 4.2.1.2
   L-Malate <-> H2O + Fumarate  (cytosol)
   Genes: ccv:CCV52592_0433
2. Complex_II, EC 1.3.5.1
   Q + Succinate <-> QH2 + Fumarate  (cytosol)
   Genes: gvg:HMPREF0421_20564 or gvh:HMPREF9231_0611

glycerol degradation V
1. Phosphoenolpyruvate:glycerone phosphotransferase, EC 2.7.1.121
   Glycerone + Phosphoenolpyruvate -> Pyruvate + Glycerone-phosphate  (cytosol)
   Genes: labt:FIU93_29430

cyanate degradation
1. Carbonic acid hydro-lyase, EC 4.2.1.1
   H+ + H2CO3 <-> H2O + CO2  (cytosol)
   Genes: gvh:HMPREF9231_0030

Steroid hormone biosynthesis
1. Estrone 3-sulfate sulfohydrolase, EC 3.1.6.1, 3.1.6.2
   Estrone 3-sulfate + H2O -> Estrone + Sulfate + H+  (cytosol)
   Genes: vir:X953_15095

Histidine metabolism
1. 5-Amino-2-oxopentanoate:2-oxoglutarate aminotransferase, EC 2.6.1.9
   imidazole acetol-phosphate + L-Glutamate <-> L-histidinol-phosphate + 2-Oxoglutarate  (cytosol)
   Genes: gvh:HMPREF9231_0222

Styrene degradation
1. Acrylamidase, EC 3.5.1.4
   Acrylamide + H2O -> Acrylate + NH3  (cytosol)
   Genes: lagg:B0E33_10030 or vei:Veis_0353

Tryptophan metabolism
1. Indole Acetamide Hydrolase, EC 3.5.1.4
   Indole-3-acetamide + H2O -> Indoleacetate + NH3  (cytosol)
   Genes: lagg:B0E33_10030 or vei:Veis_0353
2. Acetyl-CoA:aralkylamine N-acetyltransferase, EC 2.3.1.87
   Serotonin + Acetyl-CoA -> N-Acetylserotonin + CoA + H+  (cytosol)
   Genes: sff:FOB90_08355

Ascorbate and aldarate metabolism
1. rxn07486, EC 2.7.1.69
   L-Ascorbate + Protein N-pros-phosphohistidine <-> L-Ascorbate 6-phosphate + Protein histidine  (cytosol)
   Genes: gvh:HMPREF9231_0676

Inositol phosphate metabolism
1. 1D-myo-Inositol 1-phosphate phosphohydrolase, EC 3.1.3.25
   Inositol 1-phosphate + H2O -> L-Inositol + Phosphate  (cytosol)
   Genes: gvg:HMPREF0421_20796
2. 1D-myo-Inositol 4-phosphate phosphohydrolase, EC 3.1.3.25
   Inositol 4-phosphate + H2O -> Phosphate + L-Inositol  (cytosol)
   Genes: gvg:HMPREF0421_20796

enterobacterial common antigen biosynthesis
1. Udp-N-Acetyl-D-Glucosamine:Undecaprenyl-Phosphate N-Acetyl-D-Glucosamine Phosphotransferase, EC 2.7.8.33
   UDP-N-acetylglucosamine + Undecaprenylphosphate <-> Undecaprenyl diphospho N-acetyl-glucosamine + UMP  (cytosol)
   Genes: gvg:HMPREF0421_20944

Glutathione metabolism
1. Cytosol Aminopeptidase, EC 3.4.11.1, 3.4.11.2, 3.4.11.23
   R-S-Cysteinylglycine + H2O <-> R-S-Alanine + Glycine  (cytosol)
   Genes: gvh:HMPREF9231_0348
2. L-cysteinylglycine dipeptidase, EC 3.4.11.1, 3.4.11.2, 3.4.11.23
   Cys-Gly + H2O <-> Glycine + L-Cysteine  (cytosol)
   Genes: gvh:HMPREF9231_0348

Naphthalene degradation
1. Alcohol:Nad+ Oxidoreductase, EC 1.1.1.1
   (2-Naphthyl)methanol + NAD <-> 2-Naphthaldehyde + NADH + H+  (cytosol)
   Genes: gvg:HMPREF0421_20841 or gvh:HMPREF9231_0240
2. 1-Hydroxymethylnaphthalene:Nad+ Oxidoreductase, EC 1.1.1.1
   1-Naphthalenemethanol + NAD <-> 1-Naphthaldehyde + NADH + H+  (cytosol)
   Genes: gvg:HMPREF0421_20841 or gvh:HMPREF9231_0240

Fatty Acid Degradation
1. primary_alcohol:NAD+ oxidoreductase, EC 1.1.1.1, 1.1.1.71
   1-Alcohol + NAD <-> NADH + H+ + RCHO  (cytosol)
   Genes: gvg:HMPREF0421_20841 or gvh:HMPREF9231_0240

Retinol metabolism
1. Retinol Dehydrogenase, EC 1.1.1.1, 1.1.1.105
   Retinol + NAD <-> Retinal + NADH + H+  (cytosol)
   Genes: gvg:HMPREF0421_20841

S-methyl-5'-thioadenosine degradation III
1. S-Methyl-5'-Thioadenosine Amidohydrolase, EC 3.5.4.31
   H2O + H+ + 5-Methylthioadenosine <-> 5'-Deoxy-5'-methylthioinosine + NH3  (cytosol)
   Genes: mew:MSWAN_0085

Synthesis and degradation of ketone bodies
1. Hydroxymethylglutaryl Coa Synthase, Mitochondrial, EC 2.3.3.10, 4.1.3.5
   Acetoacetyl-CoA + H2O + Acetyl-CoA -> HMG-CoA + CoA + H+  (cytosol)
   Genes: gvh:HMPREF9231_0430

Carotenoid biosynthesis
1. 4,4'-Diapophytoene:Fad Oxidoreductase, EC 1.3.8.2
   Dehydrosqualene -> 4,4'-Diaponeurosporene + 6 H+  (cytosol)
2. 4,4'-Diapophytoene:Fad Oxidoreductase, EC 1.3.8.o
   3 FADH2 + 4,4'-Diaponeurosporene -> 3 FAD + Dehydrosqualene  (cytosol)

indole-3-acetate degradation
1. Anthranilate Hydroxylase, EC 1.14.12.1
   NADH-P-OR-NOP + O2 + 3 H+ + Anthranilate <-> Catechol + NAD(P)+ + CO2 + NH3  (cytosol)

L-methionine biosynthesis IV (archaea)
1. rxn41427_c, EC 2.8.1.m
   2 Reduced-ferredoxins + 3 H+ + H2S + L-Aspartate4-semialdehyde <-> 2 Oxidized-ferredoxins + H2O + Homocysteine  (cytosol)

archaetidylserine and archaetidylethanolamine biosynthesis
1. rxn45744_c
   (2S)-2,3-bis{[(3R,7R,11R)-3,7,11,15-tetramethylhexadecyl]oxy}propyl phosphate + 16 Oxidized-ferredoxins <-> 2,3-Bis-O-(geranylgeranyl)glycerol 1-phosphate + 16 H+ + 16 Reduced-ferredoxins  (cytosol)
2. rxn46348_c, EC 1.3.1.101
   8 NAD(P)+ + (2S)-2,3-bis{[(3R,7R,11R)-3,7,11,15-tetramethylhexadecyl]oxy}propyl phosphate <-> 8 H+ + 2,3-Bis-O-(geranylgeranyl)glycerol 1-phosphate + 8 NADH-P-OR-NOP  (cytosol)

superpathway of phospholipid biosynthesis I (bacteria)
1. Acyl-Coa:Sn-Glycerol-3-Phosphate 1-O-Acyltransferase, EC 2.3.1.15
   Glycerol-3-phosphate + strcoa <-> CoA + 1-octadecanoyl-sn-glycerol 3-phosphate  (cytosol)

assimilatory sulfate reduction II
1. SULFITE-REDUCTASE-FERREDOXIN-RXN, EC 1.8.7.1
   3 H2O + H2S + 6 Oxidized-ferredoxins <-> 6 H+ + Sulfite + 6 Reduced-ferredoxins  (cytosol)

cellulose degradation I (cellulosome)
1. rxn46555_c
   Cellotetraose + 3 H2O <-> 4 D-Glucose  (cytosol)

hypotaurine degradation
1. rxn42436_c, EC 2.6.1.77
   Pyruvate + Hypotaurine <-> 2-sulfinoacetaldehyde + L-Alanine  (cytosol)
2. rxn44232_c
   2-sulfinoacetaldehyde + H2O <-> Acetaldehyde + Sulfite  (cytosol)

pyoverdine I biosynthesis
1. RXN-11126
   2 N5-formyl-N5-hydroxy-L-ornithine + L-2,4-Diaminobutyrate + L-Glutamate + L-Lysine + L-Arginine + 2 L-Serine + L-Tyrosine + 2 L-Threonine <-> ferribactin + 12 H2O  (cytosol)
2. rxn42091_c
   11 ATP + L-Glutamate + L-Lysine + L-Arginine + 2 L-Serine + L-Tyrosine + 2 L-Threonine + L-2,4-Diaminobutyrate + 2 N5-formyl-N5-hydroxy-L-ornithine <-> H2O + 11 PPi + 11 AMP + 22 H+ + ferribactin  (cytosol)

fructoselysine and psicoselysine degradation
1. rxn11510, EC 2.7.1.-, 2.7.1.218
   ATP + fructoselysine <-> Fructoselysine 6-phosphate + ADP + H+  (cytosol)

poly(ribitol phosphate) wall teichoic acid biosynthesis I (B. subtilis)
1. Udp-N-Acetyl-D-Mannosamine:N-Acetyl-Beta-D-Glucosaminyldiphosphoundecaprenol Beta-1,4-N-Acetylmannosaminyltransferase, EC 2.4.1.187
   Undecaprenyl diphospho N-acetyl-glucosamine + UDP-N-acetyl-D-mannosamine <-> N-Acetyl-beta-D-mannosaminyl-1,4-N-acetyl-D- glucosaminyldiphosphoundecaprenol + UDP  (cytosol)

beta-Alanine metabolism
1. L-Alanine:3-oxopropanoate aminotransferase, EC 2.6.1.18
   3-Oxopropanoate + L-Alanine <-> beta-Alanine + Pyruvate  (cytosol)

superpathway of ergosterol biosynthesis I
1. squalene synthase, EC 2.5.1.21
   2 Farnesyldiphosphate + NADH-P-OR-NOP <-> 2 PPi + H+ + Supraene + NAD(P)+  (cytosol)

iron reduction and absorption
1. RXN-9458.ce
   2 Fe2+ [extracellular] <-> 2 Fe2+ [cytosol]

hydrogen production I
1. bifurcating [FeFe] hydrogenase, EC 1.12.1.4
   NAD + 2 H2 + 2 Oxidized-ferredoxins <-> NADH + 3 H+ + 2 Reduced-ferredoxins  (cytosol)